# Biosynthesis of cofactors - Streptomyces sp. JL1001
KEGG pathway stpj01240
Organism: Streptomyces sp. JL1001 (Prokaryotes > Bacteria > Actinomycetota > Streptomyces)
Projected from a reference pathway through KEGG orthologs, so not all of it need apply to this organism.
Only part of this genome's gene assignments is listed here.
Class: Pathway map

## Adenine ribonucleotide biosynthesis, IMP => ADP,ATP (module M00049, complete in this genome)
1) IMP => N6-(1,2-Dicarboxyethyl)-AMP. Reaction R01135.
2) N6-(1,2-Dicarboxyethyl)-AMP => AMP. N6-(1,2-Dicarboxyethyl)-AMP <=> Fumarate + AMP (R01083, EC 4.3.2.2). Catalysed by adenylosuccinate lyase: purB (R1Y80_03720).
3) AMP => ADP. Reaction R00127 or R00333.
4) ADP => ATP. ATP + NDP <=> ADP + Nucleoside triphosphate (R00331, EC 2.7.4.6). Catalysed by nucleoside-diphosphate kinase: ndk (R1Y80_11285).

## Siroheme biosynthesis, glutamyl-tRNA => siroheme (module M00846, partly present)
1) L-Glutamyl-tRNA(Glu) => (S)-4-Amino-5-oxopentanoate. Reaction R04109.
2) (S)-4-Amino-5-oxopentanoate => 5-Aminolevulinate. Reaction R02272.
3) 5-Aminolevulinate => Porphobilinogen. 2 5-Aminolevulinate <=> Porphobilinogen + 2 H2O (R00036, EC 4.2.1.24). Catalysed by porphobilinogen synthase: hemB (R1Y80_15675).
4) Porphobilinogen => Hydroxymethylbilane. 4 Porphobilinogen + H2O <=> Hydroxymethylbilane + 4 Ammonia (R00084, EC 2.5.1.61). Catalysed by hydroxymethylbilane synthase: hemC (R1Y80_14610), hemC (R1Y80_15685).
5) Hydroxymethylbilane => Uroporphyrinogen III. Reaction R03165.
6) Uroporphyrinogen III => Precorrin 2. 2 S-Adenosyl-L-methionine + Uroporphyrinogen III <=> 2 S-Adenosyl-L-homocysteine + Precorrin 2 (R03194, EC 2.1.1.107). Catalysed by uroporphyrin-III C-methyltransferase / precorrin-2 dehydrogenase / sirohydrochlorin ferrochelatase: cobA (R1Y80_05340).
7) Precorrin 2 => Sirohydrochlorin. Precorrin 2 + NAD+ <=> Sirohydrochlorin + NADH + H+ (R03947, EC 1.3.1.76). Catalysed by uroporphyrin-III C-methyltransferase / precorrin-2 dehydrogenase / sirohydrochlorin ferrochelatase: cobA.
8) Sirohydrochlorin => Siroheme. Siroheme + 2 H+ <=> Fe2+ + Sirohydrochlorin (R02864, EC 4.99.1.4). Catalysed by uroporphyrin-III C-methyltransferase / precorrin-2 dehydrogenase / sirohydrochlorin ferrochelatase: cobA.

## Pyrimidine ribonucleotide biosynthesis, UMP => UDP/UTP,CDP/CTP (module M00052, partly present)
1) UMP <=> UDP. ATP + UMP <=> ADP + UDP (R00158, EC 2.7.4.22). Catalysed by uridylate kinase: pyrH (R1Y80_27715).
2) UDP <=> UTP. ATP + UDP <=> ADP + UTP (R00156, EC 2.7.4.6). Catalysed by nucleoside-diphosphate kinase: ndk.
3) UTP => CTP. Reaction R00571 or R00573.
4) CTP <=> CDP. ATP + CDP <=> ADP + CTP (R00570, EC 2.7.4.6). Catalysed by nucleoside-diphosphate kinase: ndk.

## Menaquinone biosynthesis, modified futalosine pathway (module M00931, partly present)
1) Chorismate => 3-[(1-Carboxyvinyl)oxy]benzoate. Reaction R10666.
2) 3-[(1-Carboxyvinyl)oxy]benzoate => 6-Amino-6-deoxyfutalosine. S-Adenosyl-L-methionine + 3-[(1-Carboxyvinyl)oxy]benzoate + H2O <=> 6-Amino-6-deoxyfutalosine + L-Methionine + HCO3- (R10667, EC 2.5.1.120). Catalysed by aminodeoxyfutalosine synthase: mqnE (R1Y80_15435).
3) 6-Amino-6-deoxyfutalosine => Dehypoxanthine futalosine. Reaction R10668.
4) Dehypoxanthine futalosine => Cyclic dehypoxanthine futalosine. Dehypoxanthine futalosine + S-Adenosyl-L-methionine <=> Cyclic dehypoxanthine futalosine + 5'-Deoxyadenosine + L-Methionine (R08588, EC 1.21.98.1). Catalysed by cyclic dehypoxanthinyl futalosine synthase: mqnC (R1Y80_21970).
5) Cyclic dehypoxanthine futalosine => 1,4-Dihydroxy-6-naphthoate. Cyclic dehypoxanthine futalosine <=> 1,4-Dihydroxy-6-naphthoate + Glycerone (R08589, EC 4.1.99.29). Catalysed by 5,8-dihydroxy-2-naphthoate synthase: R1Y80_20950.

## Further reactions
- Cobalt-sirohydrochlorin => Cobalt-factor III. Cobalt-sirohydrochlorin + S-Adenosyl-L-methionine <=> Cobalt-factor III + S-Adenosyl-L-homocysteine (R05808, EC 2.1.1.151). Catalysed by precorrin-2 C20-methyltransferase / precorrin-3B C17-methyltransferase: R1Y80_17605.
- Cobalt-precorrin 4 => Cobalt-precorrin 5A. Cobalt-precorrin 4 + S-Adenosyl-L-methionine <=> Cobalt-precorrin 5A + S-Adenosyl-L-homocysteine (R05810, EC 2.1.1.271). Catalysed by precorrin-4/cobalt-precorrin-4 C11-methyltransferase: cobM (R1Y80_19190).
- Cobalt-dihydro-precorrin 6 => Cobalt-precorrin 7. Cobalt-dihydro-precorrin 6 + S-Adenosyl-L-methionine <=> Cobalt-precorrin 7 + S-Adenosyl-L-homocysteine + CO2 (R07774, EC 2.1.1.196). Catalysed by precorrin-6B C5,15-methyltransferase / cobalt-precorrin-6B C5,C15-methyltransferase: cbiE (R1Y80_05350), cbiE (R1Y80_19185).
- Cobalt-precorrin 7 => Cobalt-precorrin 8. Cobalt-precorrin 7 + S-Adenosyl-L-methionine <=> Cobalt-precorrin 8 + S-Adenosyl-L-homocysteine (R07775, EC 2.1.1.289). Catalysed by precorrin-6B C5,15-methyltransferase / cobalt-precorrin-6B C5,C15-methyltransferase: cbiE.
- Precorrin 2 => Precorrin 3A. S-Adenosyl-L-methionine + Precorrin 2 <=> S-Adenosyl-L-homocysteine + Precorrin 3A + H+ (R03948, EC 2.1.1.130). Catalysed by precorrin-2 C20-methyltransferase / precorrin-3B C17-methyltransferase: R1Y80_17605.
- Precorrin 3B => Precorrin 4. S-Adenosyl-L-methionine + Precorrin 3B <=> S-Adenosyl-L-homocysteine + Precorrin 4 (R05180, EC 2.1.1.131). Catalysed by precorrin-2 C20-methyltransferase / precorrin-3B C17-methyltransferase: R1Y80_17605.
- Precorrin 4 => Precorrin 5. S-Adenosyl-L-methionine + Precorrin 4 <=> S-Adenosyl-L-homocysteine + Precorrin 5 (R05181, EC 2.1.1.133). Catalysed by precorrin-4/cobalt-precorrin-4 C11-methyltransferase: cobM.
- Precorrin 5 => Precorrin 6X. Precorrin 6X + Acetate + S-Adenosyl-L-homocysteine <=> Precorrin 5 + S-Adenosyl-L-methionine + H2O (R05219, EC 2.1.1.152). Catalysed by precorrin-6A synthase: cobF (R1Y80_31245).
- Precorrin 6Y => Precorrin 8X. 2 S-Adenosyl-L-methionine + Precorrin 6Y <=> 2 S-Adenosyl-L-homocysteine + Precorrin 8X + CO2 (R05149, EC 2.1.1.132). Catalysed by precorrin-6B C5,15-methyltransferase / cobalt-precorrin-6B C5,C15-methyltransferase: cbiE.
- L-Glutamate => L-Glutamyl-tRNA(Glu). tRNA(Glu) + L-Glutamate + ATP <=> L-Glutamyl-tRNA(Glu) + Diphosphate + AMP (R05578, EC 6.1.1.17). Catalysed by glutamyl-tRNA synthetase: gltX (R1Y80_27385).
- Uroporphyrinogen III => Coproporphyrinogen III. Uroporphyrinogen III <=> Coproporphyrinogen III + 4 CO2 (R03197, EC 4.1.1.37). Catalysed by uroporphyrinogen decarboxylase: hemE (R1Y80_29810).
- Malonyl-[acp] methyl ester => 3-Ketoglutaryl-[acp] methyl ester. Malonyl-[acp] methyl ester + Malonyl-[acyl-carrier protein] <=> 3-Ketoglutaryl-[acp] methyl ester + CO2 + Acyl-carrier protein (R10115, EC 2.3.1.179). Catalysed by 3-oxoacyl-[acyl-carrier-protein] synthase II: fabF (R1Y80_10155).
- Glutaryl-[acp] methyl ester => 3-Ketopimeloyl-[acp] methyl ester. Glutaryl-[acp] methyl ester + Malonyl-[acyl-carrier protein] <=> 3-Ketopimeloyl-[acp] methyl ester + CO2 + Acyl-carrier protein (R10119, EC 2.3.1.179). Catalysed by 3-oxoacyl-[acyl-carrier-protein] synthase II: fabF.
- 5-Amino-6-(1-D-ribitylamino)uracil + L-3,4-Dihydroxybutan-2-one 4-phosphate => 6,7-Dimethyl-8-(D-ribityl)lumazine. 5-Amino-6-(1-D-ribitylamino)uracil + L-3,4-Dihydroxybutan-2-one 4-phosphate <=> 6,7-Dimethyl-8-(D-ribityl)lumazine + 2 H2O + Orthophosphate (R04457, EC 2.5.1.78). Catalysed by 6,7-dimethyl-8-ribityllumazine synthase: ribH (R1Y80_04785).
- Cob(II)yrinate a,c diamide => Adenosyl cobyrinate a,c diamide. 2 ATP + 2 Cob(II)yrinate a,c diamide + [Reduced NADPH---hemoprotein reductase] <=> 2 Triphosphate + 2 Adenosyl cobyrinate a,c diamide + [Oxidized NADPH---hemoprotein reductase] (R12184, EC 2.5.1.17). Catalysed by cob(I)alamin adenosyltransferase: cobO (R1Y80_06970).
- Nicotinate D-ribonucleotide => Deamino-NAD+. ATP + Nicotinate D-ribonucleotide <=> Diphosphate + Deamino-NAD+ (R03005, EC 2.7.7.18). Catalysed by nicotinate-nucleotide adenylyltransferase: nadD (R1Y80_11125).
- Glycine => Iminoglycine. Glycine + Oxygen <=> Iminoglycine + Hydrogen peroxide (R07463, EC 1.4.3.19). Catalysed by glycine oxidase: thiO (R1Y80_08210).
- 7,8-Dihydroneopterin => 6-(Hydroxymethyl)-7,8-dihydropterin. 7,8-Dihydroneopterin <=> Glycolaldehyde + 6-(Hydroxymethyl)-7,8-dihydropterin (R03504, EC 4.1.2.25). Catalysed by 7,8-dihydroneopterin aldolase/epimerase/oxygenase: folB (R1Y80_16030).
- 6-(Hydroxymethyl)-7,8-dihydropterin => Dihydropteroate. 6-(Hydroxymethyl)-7,8-dihydropterin + 4-Aminobenzoate <=> Dihydropteroate + H2O (R03066, EC 2.5.1.15). Catalysed by dihydropteroate synthase: folP (R1Y80_16020).
- 6-Hydroxymethyl-7,8-dihydropterin diphosphate => Dihydropteroate. 6-Hydroxymethyl-7,8-dihydropterin diphosphate + 4-Aminobenzoate <=> Diphosphate + Dihydropteroate (R03067, EC 2.5.1.15). Catalysed by dihydropteroate synthase: folP.
- 2-Oxo-3-hydroxy-4-phosphobutanoate <=> O-Phospho-4-hydroxy-L-threonine. O-Phospho-4-hydroxy-L-threonine + 2-Oxoglutarate <=> 2-Oxo-3-hydroxy-4-phosphobutanoate + L-Glutamate (R05085, EC 2.6.1.52). Catalysed by phosphoserine aminotransferase: serC (R1Y80_21330).
- Pantetheine 4'-phosphate => Dephospho-CoA. ATP + Pantetheine 4'-phosphate <=> Diphosphate + Dephospho-CoA (R03035, EC 2.7.7.3). Catalysed by pantetheine-phosphate adenylyltransferase: coaD (R1Y80_27510).
- L-Glutamine => Carbamoyl phosphate. 2 ATP + L-Glutamine + HCO3- + H2O <=> 2 ADP + Orthophosphate + L-Glutamate + Carbamoyl phosphate (R00575, EC 6.3.5.5). Catalysed by carbamoyl-phosphate synthase large subunit: carB (R1Y80_04940); carbamoyl-phosphate synthase small subunit: carA (R1Y80_04945).
- Orotate + 5-Phospho-alpha-D-ribose 1-diphosphate => Orotidine 5'-phosphate. Orotidine 5'-phosphate + Diphosphate <=> Orotate + 5-Phospho-alpha-D-ribose 1-diphosphate (R01870, EC 2.4.2.10). Catalysed by orotate phosphoribosyltransferase: pyrE (R1Y80_19710).
- Orotidine 5'-phosphate => UMP. Orotidine 5'-phosphate <=> UMP + CO2 (R00965, EC 4.1.1.23). Catalysed by orotidine-5'-phosphate decarboxylase: pyrF (R1Y80_04930).
- (2S)-Lactyl-2-diphospho-5'-guanosine + 7,8-Didemethyl-8-hydroxy-5-deazariboflavin => Coenzyme F420-0. 7,8-Didemethyl-8-hydroxy-5-deazariboflavin + (2S)-Lactyl-2-diphospho-5'-guanosine <=> Coenzyme F420-0 + GMP (R09398, EC 2.7.8.28). Catalysed by LPPG:FO 2-phospho-L-lactate transferase: cofD (R1Y80_13700).
- 7,8-Diaminononanoate => Dethiobiotin. ATP + 7,8-Diaminononanoate + CO2 <=> ADP + Orthophosphate + Dethiobiotin (R03182, EC 6.3.3.3). Catalysed by dethiobiotin synthetase: bioD (R1Y80_03690).
- Dethiobiotin => Biotin. Dethiobiotin + Sulfur donor + 2 S-Adenosyl-L-methionine + 2 e- + 2 H+ <=> Biotin + 2 L-Methionine + 2 5'-Deoxyadenosine (R01078, EC 2.8.1.6). Catalysed by biotin synthase: bioB (R1Y80_03680).
- Iminoaspartate => Quinolinate. Quinolinate + 2 H2O + Orthophosphate <=> Iminoaspartate + Glycerone phosphate (R04292, EC 2.5.1.72). Catalysed by quinolinate synthase: nadA (R1Y80_08450).
- (R)-Pantoate + beta-Alanine => Pantothenate. ATP + (R)-Pantoate + beta-Alanine <=> AMP + Diphosphate + Pantothenate (R02473, EC 6.3.2.1). Catalysed by pantoate--beta-alanine ligase: panC (R1Y80_15940).
- Pantothenate => D-4'-Phosphopantothenate. ATP + Pantothenate <=> ADP + D-4'-Phosphopantothenate (R03018, EC 2.7.1.33). Catalysed by type I pantothenate kinase: coaA (R1Y80_22855).
- GTP => (8S)-3',8-Cyclo-7,8-dihydroguanosine 5'-triphosphate. GTP + S-Adenosyl-L-methionine + Reduced acceptor <=> (8S)-3',8-Cyclo-7,8-dihydroguanosine 5'-triphosphate + 5'-Deoxyadenosine + L-Methionine + Acceptor (R09394, EC 4.1.99.22). Catalysed by GTP 3',8-cyclase: moaA (R1Y80_06815).
- (8S)-3',8-Cyclo-7,8-dihydroguanosine 5'-triphosphate => Precursor Z. (8S)-3',8-Cyclo-7,8-dihydroguanosine 5'-triphosphate + H2O <=> Precursor Z + Diphosphate (R11372, EC 4.6.1.17). Catalysed by cyclic pyranopterin monophosphate synthase: moaC (R1Y80_14805).
- 8-Amino-7-(carboxyamino)nonanoate => Dethiobiotin. 8-Amino-7-(carboxyamino)nonanoate + ATP <=> Dethiobiotin + ADP + Orthophosphate (R12934, EC 6.3.3.3). Catalysed by dethiobiotin synthetase: bioD.
- L-Glutamate => gamma-L-Glutamyl-L-cysteine. ATP + L-Glutamate + L-Cysteine <=> ADP + Orthophosphate + gamma-L-Glutamyl-L-cysteine (R00894, EC 6.3.2.2). Catalysed by glutamate---cysteine ligase: egtA (R1Y80_33490).
- D-Ribose 5-phosphate + D-Glyceraldehyde 3-phosphate + L-Glutamine => Pyridoxal phosphate. D-Ribose 5-phosphate + D-Glyceraldehyde 3-phosphate + L-Glutamine <=> Pyridoxal phosphate + L-Glutamate + 3 H2O + Orthophosphate (R10089, EC 4.3.3.6). Catalysed by pyridoxal 5'-phosphate synthase pdxS subunit: pdxS (R1Y80_05165); pyridoxal 5'-phosphate synthase pdxT subunit: pdxT (R1Y80_05160).
- Phylloquinone => Phylloquinol. Phylloquinone + NADH + H+ <=> Phylloquinol + NAD+ (R03816, EC 1.6.5.2). Catalysed by NAD(P)H dehydrogenase (quinone): wrbA (R1Y80_16100).
- Menaquinone => Menaquinol. Menaquinone + H+ + NADH <=> Menaquinol + NAD+ (R02964, EC 1.6.5.2). Catalysed by NAD(P)H dehydrogenase (quinone): wrbA.
- Enzyme N6-(dihydrolipoyl)lysine <=> Enzyme N6-(lipoyl)lysine. Enzyme N6-(dihydrolipoyl)lysine + NAD+ <=> Enzyme N6-(lipoyl)lysine + NADH + H+ (R07618, EC 1.8.1.4). Catalysed by dihydrolipoyl dehydrogenase: lpdA (R1Y80_08535).
- L-Methionine => S-Adenosyl-L-methionine. Orthophosphate + Diphosphate + S-Adenosyl-L-methionine <=> ATP + L-Methionine + H2O (R00177, EC 2.5.1.6). Catalysed by S-adenosylmethionine synthetase: metK (R1Y80_04905), metK (R1Y80_30185).
- Cob(I)alamin => Cobamide coenzyme. ATP + Cob(I)alamin <=> Triphosphate + Cobamide coenzyme (R01492, EC 2.5.1.17). Catalysed by cob(I)alamin adenosyltransferase: cobO.
- L-Cysteine => [Enzyme]-S-sulfanylcysteine. [Enzyme]-cysteine + L-Cysteine <=> [Enzyme]-S-sulfanylcysteine + L-Alanine (R07460, EC 2.8.1.7). Catalysed by cysteine desulfurase: R1Y80_26860.

## Other genes on the map
- folK (R1Y80_16035): 2-amino-4-hydroxy-6-hydroxymethyldihydropteridine diphosphokinase [K00950; EC 2.7.6.3]

## Modules complete in this genome
- Adenine ribonucleotide biosynthesis, IMP => ADP,ATP (M00049)
- Pyridoxal phosphate biosynthesis, R5P + glyceraldehyde-3P + glutamine => pyridoxal-P (M00916)
